One subsystem of B_fragilis_HM_714 (behzadk/ParaGEM), a genome-scale metabolic model of an organism or community that the file does not name: 12 reactions and 10 genes.
The model file names no subsystems; reactions are grouped by the subsystem or pathway that their identifiers have in BiGG, VMH, KEGG or MetaCyc, so a group may be only a fragment of its pathway.

reaction | equation | compartment | EC | gene rule | PMID
Alkaline phosphatase  Dihydroneopterin | 2-Amino-4-hydroxy-6-(erythro-1,2,3-trihydroxypropyl)dihydropteridine triphosphate + 3 H2O → Dihydroneopterin + 2 H+ + 3 Phosphate | cytosol | 3.1.3.1 | EIZ01522_1 | -
Formimidoyltransferase cyclodeaminase reversible | 2 H+ + 5forthf c → 5,10-Methenyltetrahydrofolate + Ammonium | cytosol | 4.3.1.4 | - | -
Methenyltetrahydrofolate cyclohydrolase | H2O + 5,10-Methenyltetrahydrofolate ⇌ 10-Formyltetrahydrofolate + H+ | cytosol | 3.5.4.9 | EIY93330_1 or EIY94463_1 or EIY97238_1 | -
Methylenetetrahydrofolate dehydrogenase (NADP) | 5,10-Methylenetetrahydrofolate + Nicotinamide adenine dinucleotide phosphate ⇌ 5,10-Methenyltetrahydrofolate + Nicotinamide adenine dinucleotide phosphate - reduced | cytosol | 1.5.1.5 | EIY97238_1 | -
Tetrahydrofolate aminomethyltransferase | H2O + 5,10-Methenyltetrahydrofolate → 5-Formyltetrahydrofolate + H+ | cytosol | 2.1.2.10 | EIY94460_1 | -
5 formethyltetrahydrofolate cyclo ligase | 5-Formyltetrahydrofolate + ATP → ADP + 5,10-Methenyltetrahydrofolate + Phosphate | cytosol | 6.3.3.2 | EIZ01143_1 | -
5-Formyltetrahydrofolate | 5-Formyltetrahydrofolate + L-Glutamate + H+ → 5,6,7,8-Tetrahydrofolate + N-Formyl-L-glutamate | cytosol | 2.1.2.5 | EIY93332_1 | -
Formate-tetrahydrofolate ligase | ATP + Formate + 5,6,7,8-Tetrahydrofolate → 10-Formyltetrahydrofolate + ADP + Phosphate | cytosol | 6.3.4.3 | EIY94463_1 or EIY97238_1 | -
Formimidoyltransferase cyclodeaminase | L-Glutamate + 5forthf c ⇌ H+ + 5,6,7,8-Tetrahydrofolate + N-Formimidoyl-L-glutamate | cytosol | 4.3.1.4 | EIY93332_1 | -
Glycine Cleavage System | Glycine + Nicotinamide adenine dinucleotide + 5,6,7,8-Tetrahydrofolate → CO2 + 5,10-Methylenetetrahydrofolate + Nicotinamide adenine dinucleotide - reduced + Ammonium | cytosol | 2.1.2.10 | EIY93279_1 | -
5 10 methylenetetrahydrofolatereductase  NADPH | 2 H+ + 5,10-Methylenetetrahydrofolate + Nicotinamide adenine dinucleotide phosphate - reduced → 5-Methyltetrahydrofolate + Nicotinamide adenine dinucleotide phosphate | cytosol | 1.5.1.20 | EIY88853_1 or EIY95789_1 | -
Glycolaldehyde dehydrogenase | Glycolaldehyde + H2O + Nicotinamide adenine dinucleotide → Glycolate + 2 H+ + Nicotinamide adenine dinucleotide - reduced | cytosol | 1.2.1.21 | - | -

Subsystem: Folate Metabolism